Thiamine metabolism in Enterococcus faecalis T17
Subsystem of AGORA2 Enterococcus faecalis T17, a genome-scale metabolic model of Enterococcus faecalis T17, version 2.01. It holds 9 reactions and 10 genes.

1. tRNA uracil 4-sulfurtransferase (THII)
   Adenylyl-[ThiS protein] + S-sulfanylcysteine-[IscS protein] + Nicotinamide adenine dinucleotide phosphate - reduced ⇌ AMP + HS-[IscS protein] + Nicotinamide adenine dinucleotide phosphate + Thiocarboxy-[ThiS protein]  (cytosol)
   Genes: 1169292.3.2547_15.peg

2. thiazole phosphate synthesis (THZPSN)
   ATP + L-cysteine + 1-deoxy-D-xylulose 5-phosphate + L-tyrosine → 4-Hydroxy-benzyl alcohol + 4-Methyl-5-(2-phosphoethyl)-thiazole + L-alanine + AMP + Carbon dioxide + Water + proton + Diphosphate  (cytosol)
   Genes: unknown gene and (WMQ_RS13355 or WMQ_RS14860) and unknown genes
   MetaNetX MNXR69971

3. thiamine-phosphate diphosphorylase (TMPPP), EC 2.5.1.3
   2-Methyl-4-amino-5-hydroxymethylpyrimidine diphosphate + 4-Methyl-5-(2-phosphoethyl)-thiazole + proton → Diphosphate + Thiamin monophosphate  (cytosol)
   Genes: WMQ_RS15830
   MetaNetX MNXR55960

4. Thiamine-phosphate diphosphorylase (TMPPP_1)
   2-Methyl-4-amino-5-hydroxymethylpyrimidine diphosphate + 4-Methyl-5-[2-(phosphonooxy)ethyl]-1,3-thiazole-2-carboxylate + 2 proton ⇌ Carbon dioxide + Diphosphate + Thiamin monophosphate  (cytosol)
   Genes: 1169292.3.2447_5.peg

5. Thiamin Pyrophosphokinase (Ec 2.7.6.2) (TMDPK)
   ATP + Thiamin → AMP + proton + Thiamine diphosphate  (cytosol)
   Genes: WMQ_RS17090
   KEGG R00619; MetaNetX MNXR104886

6. thiaminase (TMN), EC 3.5.99.2
   Water + Thiamin → 4-Amino-5-hydroxymethyl-2-methylpyrimidine + 4-Methyl-5-(2-hydroxyethyl)-thiazole + proton  (cytosol)
   Genes: WMQ_RS15785
   MetaNetX MNXR5106

7. hydroxymethylpyrimidine kinase (ATP) (HMPK1), EC 2.7.1.49
   4-Amino-5-hydroxymethyl-2-methylpyrimidine + ATP → 4-Amino-2-methyl-5-phosphomethylpyrimidine + ADP + proton  (cytosol)
   Genes: WMQ_RS15825
   MetaNetX MNXR2985

8. phosphomethylpyrimidine kinase (PMPK), EC 2.7.4.7
   4-Amino-2-methyl-5-phosphomethylpyrimidine + ATP → 2-Methyl-4-amino-5-hydroxymethylpyrimidine diphosphate + ADP  (cytosol)
   Genes: 1169292.3.2446_18.peg
   MetaNetX MNXR69768

9. hydroxyethylthiazole kinase (HETZK), EC 2.7.1.50
   4-Methyl-5-(2-hydroxyethyl)-thiazole + ATP → 4-Methyl-5-(2-phosphoethyl)-thiazole + ADP + proton  (cytosol)
   Genes: WMQ_RS15835
   MetaNetX MNXR2946